One subsystem of AGORA2 Streptococcus pneumoniae MNZ14, a genome-scale metabolic model of Streptococcus pneumoniae MNZ14, version 2.01: 5 reactions and 5 genes.

reaction | equation | compartment | EC | gene rule | PMID
Hydroxymethylglutaryl CoA synthase | CoA + H+ + Hydroxymethylglutaryl-CoA ⇌ Acetoacetyl-CoA + Acetyl-CoA + H2O | cytosol | 2.3.3.10 | SP4UMMC_RS0104060 | -
Mevalonate Kinase (ATP) Cytosol | ATP + (R)-mevalonate → (R)-5-phosphonatomevalonate(3-) + ADP + H+ | cytosol | - | SP4UMMC_RS0107255 | -
Phosphomevalonate Kinase, Cytosol | (R)-5-phosphonatomevalonate(3-) + ATP → (R)-5-Diphosphomevalonate + ADP | cytosol | - | SP4UMMC_RS0107265 | -
Diphosphomevalonate Decarboxylase, Cytosol | (R)-5-Diphosphomevalonate + ATP → ADP + CO2 + Isopentenyl diphosphate + phosphate | cytosol | - | SP4UMMC_RS0107260 | -
Isopentenyl-Diphosphate D-Isomerase | Isopentenyl diphosphate ⇌ Dimethylallyl diphosphate | cytosol | 5.3.3.2 | SP4UMMC_RS0107270 | -

Genes: SP4UMMC_RS0107260, SP4UMMC_RS0104060, SP4UMMC_RS0107270, SP4UMMC_RS0107255, SP4UMMC_RS0107265

Subsystem: Squalene and cholesterol synthesis